Cardiolipin Biosynthesis CL(a-15:0/17:0/i-19:0/i-22:0) (SMP0224591)

Organism: Homo sapiens
Category: Metabolite Pathway / Metabolic

Summary:
Cardiolipin (CL) is an important component of the inner mitochondrial membrane where it constitutes about 20% of the total lipid composition. It is essential for the optimal function of numerous enzymes that are involved in mitochondrial energy metabolism (Wikipedia). Cardiolipin biosynthesis occurs mainly in the mitochondria, but there also exists an alternative synthesis route for CDP-diacylglycerol that takes place in the endoplasmic reticulum. This second route may supplement this pathway. All membrane-localized enzymes are coloured dark green in the image. First, dihydroxyacetone phosphate (or glycerone phosphate) from glycolysis is used by the cytosolic enzyme glycerol-3-phosphate dehydrogenase [NAD(+)] to synthesize sn-glycerol 3-phosphate. Second, the mitochondrial outer membrane enzyme glycerol-3-phosphate acyltransferase esterifies an acyl-group to the sn-1 position of sn-glycerol 3-phosphate to form 1-acyl-sn-glycerol 3-phosphate (lysophosphatidic acid or LPA). Third, the enzyme 1-acyl-sn-glycerol-3-phosphate acyltransferase converts LPA into phosphatidic acid (PA or 1,2-diacyl-sn-glycerol 3-phosphate) by esterifying an acyl-group to the sn-2 position of the glycerol backbone. PA is then transferred to the inner mitochondrial membrane to continue cardiolipin synthesis. Fourth, magnesium-dependent phosphatidate cytidylyltransferase catalyzes the conversion of PA into CDP-diacylglycerol. Fifth, CDP-diacylglycerol--glycerol-3-phosphate 3-phosphatidyltransferase synthesizes phosphatidylglycerophosphate (PGP). Sixth, phosphatidylglycerophosphatase and protein-tyrosine phosphatase dephosphorylates PGP to form phosphatidylglycerol (PG). Last, cardiolipin synthase catalyzes the synthesis of cardiolipin by transferring a phosphatidyl group from a second CDP-diacylglycerol to PG. It requires a divalent metal cation cofactor.

Reactions among these elements:
1. Dihydroxyacetone phosphate + NADH => Glycerol 3-phosphate + NAD; catalyst: Glycerol-3-phosphate dehydrogenase [NAD(+)], cytoplasmic (GPD1)

Proteins:
Glycerol-3-phosphate dehydrogenase [NAD(+)], cytoplasmic (GPD1, P21695); 1-Acyl-sn-glycerol-3-phosphate acyltransferase epsilon (AGPAT5, Q9NUQ2); Phosphatidate cytidylyltransferase 2 (CDS2, O95674); CDP-diacylglycerol--glycerol-3-phosphate 3-phosphatidyltransferase, mitochondrial (PGS1, Q32NB8); Phosphatidylglycerophosphatase and protein-tyrosine phosphatase 1 (PTPMT1, Q8WUK0); Cardiolipin synthase (CRLS1, Q9UJA2); Glycerol-3-phosphate acyltransferase

Genes in the diagram:
GPAM

Metabolites:
Anteisopentadecanoyl-CoA; CDP-DG(i-19:0/i-22:0); Coenzyme A; Cytidine monophosphate; Cytidine triphosphate; Dihydroxyacetone phosphate; Glycerol 3-phosphate; Heptadecanoyl-CoA; Hydrogen Ion; NAD; NADH; PG(16:0/16:0); Phosphate; Pyrophosphate; Water

References:
PMID 16678169, PMID 21173190, PMID 22409430, PMID 18238778, PMID 24549054, PMID 7772607, PMID 14702039, PMID 17974005